# Metabolic pathways - Burkholderia oklahomensis EO147 (part 5 of 10)
KEGG pathway bok01100
Organism: Burkholderia oklahomensis EO147 (Prokaryotes > Bacteria > Betaproteobacteria > Burkholderia)
Derived from the reference map by orthology, which does not show that the pathway is active here.

[Cobalamin biosynthesis, aerobic, uroporphyrinogen III => precorrin 2 => cobyrinate a,c-diamide (module M00925, partly present)]
(3) Precorrin 3A <=> Precorrin 3B. Precorrin 3A + Oxygen + NADH + H+ <=> Precorrin 3B + NAD+ + H2O (R05217, EC 1.14.13.83). Catalysed by precorrin-3B synthase: cobG (DM82_1296).
(4) Precorrin 3B <=> Precorrin 4. S-Adenosyl-L-methionine + Precorrin 3B <=> S-Adenosyl-L-homocysteine + Precorrin 4 (R05180, EC 2.1.1.131). Catalysed by cobalt-precorrin 5A hydrolase / cobalt-factor III methyltransferase / precorrin-3B C17-methyltransferase: cobJ.
(5) Precorrin 4 <=> Precorrin 5. S-Adenosyl-L-methionine + Precorrin 4 <=> S-Adenosyl-L-homocysteine + Precorrin 5 (R05181, EC 2.1.1.133). Catalysed by precorrin-4/cobalt-precorrin-4 C11-methyltransferase: cobM.
(6) Precorrin 5 <=> Precorrin 6X. Reaction R05219. No gene is listed for this step.
(7) Precorrin 6X <=> Precorrin 6Y. Precorrin 6Y + NADP+ <=> Precorrin 6X + NADPH + H+ (R05150, EC 1.3.1.54). Catalysed by precorrin-6A/cobalt-precorrin-6A reductase: DM82_1299.
(8) Precorrin 6Y <=> Precorrin 8X. 2 S-Adenosyl-L-methionine + Precorrin 6Y <=> 2 S-Adenosyl-L-homocysteine + Precorrin 8X + CO2 (R05149, EC 2.1.1.132). Catalysed by precorrin-6B C5,15-methyltransferase / cobalt-precorrin-6B C5,C15-methyltransferase: cbiT.
(9) Precorrin 8X <=> Hydrogenobyrinate (R05177, EC 5.4.99.61). Catalysed by precorrin-8X/cobalt-precorrin-8 methylmutase: DM82_1295.
(10) Hydrogenobyrinate <=> Hydrogenobyrinate a,c diamide. Hydrogenobyrinate + 2 L-Glutamine + 2 ATP + 2 H2O <=> Hydrogenobyrinate a,c diamide + 2 Orthophosphate + 2 L-Glutamate + 2 ADP (R05224, EC 6.3.5.9). Catalysed by cobyrinic acid a,c-diamide synthase: DM82_1276.
(11) Hydrogenobyrinate a,c diamide <=> Cob(II)yrinate a,c diamide. Hydrogenobyrinate a,c diamide + Cobalt ion + ATP + H2O <=> Cob(II)yrinate a,c diamide + Orthophosphate + ADP + H+ (R05227, EC 6.6.1.2). Catalysed by cobaltochelatase CobN: cobN (DM82_1282).

[KDO2-lipid A biosynthesis, Raetz pathway, LpxL-LpxM type (module M00060, partly present)]
(1) UDP-N-acetyl-alpha-D-glucosamine <=> UDP-3-O-(3-hydroxytetradecanoyl)-N-acetylglucosamine. (3R)-3-Hydroxytetradecanoyl-[acyl-carrier protein] + UDP-N-acetyl-alpha-D-glucosamine <=> Acyl-carrier protein + UDP-3-O-(3-hydroxytetradecanoyl)-N-acetylglucosamine (R04567, EC 2.3.1.129). Catalysed by UDP-N-acetylglucosamine acyltransferase: lpxA (DM82_1731).
(2) UDP-3-O-(3-hydroxytetradecanoyl)-N-acetylglucosamine <=> UDP-3-O-(3-hydroxytetradecanoyl)-D-glucosamine. UDP-3-O-(3-hydroxytetradecanoyl)-N-acetylglucosamine + H2O <=> UDP-3-O-(3-hydroxytetradecanoyl)-D-glucosamine + Acetate (R04587, EC 3.5.1.108). Catalysed by UDP-3-O-[3-hydroxymyristoyl] N-acetylglucosamine deacetylase: DM82_2459, lpxC (DM82_2685).
(3) UDP-3-O-(3-hydroxytetradecanoyl)-D-glucosamine <=> UDP-2,3-bis(3-hydroxytetradecanoyl)glucosamine. UDP-3-O-(3-hydroxytetradecanoyl)-D-glucosamine + (3R)-3-Hydroxytetradecanoyl-[acyl-carrier protein] <=> UDP-2,3-bis(3-hydroxytetradecanoyl)glucosamine + Acyl-carrier protein (R04550, EC 2.3.1.191). Catalysed by UDP-3-O-[3-hydroxymyristoyl] glucosamine N-acyltransferase: lpxD (DM82_1733).
(4) UDP-2,3-bis(3-hydroxytetradecanoyl)glucosamine <=> Lipid X. UDP-2,3-bis(3-hydroxytetradecanoyl)glucosamine + H2O <=> UMP + Lipid X (R04549, EC 3.6.1.54). Catalysed by UDP-2,3-diacylglucosamine hydrolase: lpxH (DM82_1849).
(5) UDP-2,3-bis(3-hydroxytetradecanoyl)glucosamine + Lipid X <=> Lipid A disaccharide. UDP-2,3-bis(3-hydroxytetradecanoyl)glucosamine + Lipid X <=> UDP + Lipid A disaccharide (R04606, EC 2.4.1.182). Catalysed by lipid-A-disaccharide synthase: lpxB (DM82_1730).
(6) Lipid A disaccharide <=> 2,3,2'3'-Tetrakis(3-hydroxytetradecanoyl)-D-glucosaminyl-1,6-beta-D-glucosamine 1,4'-bisphosphate. ATP + Lipid A disaccharide <=> ADP + 2,3,2'3'-Tetrakis(3-hydroxytetradecanoyl)-D-glucosaminyl-1,6-beta-D-glucosamine 1,4'-bisphosphate (R04657, EC 2.7.1.130). Catalysed by tetraacyldisaccharide 4'-kinase: lpxK (DM82_267).
(7) 2,3,2'3'-Tetrakis(3-hydroxytetradecanoyl)-D-glucosaminyl-1,6-beta-D-glucosamine 1,4'-bisphosphate <=> 3-Deoxy-D-manno-octulosonyl-lipid IV(A). 2,3,2'3'-Tetrakis(3-hydroxytetradecanoyl)-D-glucosaminyl-1,6-beta-D-glucosamine 1,4'-bisphosphate + CMP-3-deoxy-D-manno-octulosonate <=> 3-Deoxy-D-manno-octulosonyl-lipid IV(A) + CMP (R04658, EC 2.4.99.12). Catalysed by 3-deoxy-D-manno-octulosonic-acid transferase: DM82_2325.
(8) 3-Deoxy-D-manno-octulosonyl-lipid IV(A) <=> KDO2-lipid IVA. 3-Deoxy-D-manno-octulosonyl-lipid IV(A) + CMP-3-deoxy-D-manno-octulosonate <=> KDO2-lipid IVA + CMP (R05074, EC 2.4.99.13). Catalysed by 3-deoxy-D-manno-octulosonic-acid transferase: DM82_2325.
(9) KDO2-lipid IVA <=> Lauroyl-KDO2-lipid IV(A). Dodecanoyl-[acyl-carrier protein] + KDO2-lipid IVA <=> Lauroyl-KDO2-lipid IV(A) + Acyl-carrier protein (R05146, EC 2.3.1.241). Catalysed by Kdo2-lipid IVA lauroyltransferase/acyltransferase: DM82_3397.
(10) Lauroyl-KDO2-lipid IV(A) <=> KDO2-lipid A. Reaction R05075. No gene is listed for this step.

[Methionine biosynthesis, aspartate => homoserine => methionine (module M00017, partly present)]
(1) L-Aspartate <=> 4-Phospho-L-aspartate. Reaction R00480 (DM82_1841), as in step 1 of module M00016.
(2) 4-Phospho-L-aspartate <=> L-Aspartate 4-semialdehyde. Reaction R02291 (asd), as in step 2 of module M00016.
(3) L-Aspartate 4-semialdehyde <=> L-Homoserine. Reaction R01773 (DM82_1535), as in step 3 of module M00018. Alternatively: Reaction R01775 (DM82_1535), as in step 3 of module M00018.
(4) L-Homoserine <=> O-Succinyl-L-homoserine. Succinyl-CoA + L-Homoserine <=> CoA + O-Succinyl-L-homoserine (R01777, EC 2.3.1.46). Catalysed by homoserine O-acetyltransferase/O-succinyltransferase: metX (DM82_3382).
(5) O-Succinyl-L-homoserine <=> L-Cystathionine. Reaction R03260. No gene is listed for this step.
(6) From the product of step 3: L-Homoserine <=> O-Phospho-L-homoserine. Reaction R01771 (thrB), as in step 4 of module M00018.
(7) O-Phospho-L-homoserine <=> L-Cystathionine. Reaction R13363. No gene is listed for this step.
(8) L-Cystathionine <=> L-Homocysteine. L-Cystathionine + H2O <=> L-Homocysteine + Ammonia + Pyruvate (R01286, EC 4.4.1.13). Catalysed by cysteine-S-conjugate beta-lyase: metC (DM82_1445), metC (DM82_2249).
(9) L-Homocysteine <=> L-Methionine. 5-Methyltetrahydrofolate + L-Homocysteine <=> Tetrahydrofolate + L-Methionine (R00946, EC 2.1.1.13). Catalysed by 5-methyltetrahydrofolate--homocysteine methyltransferase: metH (DM82_3598), DM82_3599. Alternatively: 5-Methyltetrahydropteroyltri-L-glutamate + L-Homocysteine <=> Tetrahydropteroyltri-L-glutamate + L-Methionine (R04405, EC 2.1.1.14). Catalysed by 5-methyltetrahydropteroyltriglutamate--homocysteine methyltransferase: metE (DM82_2170).

[Reductive citrate cycle (Arnon-Buchanan cycle) (module M00173, partly present)]
(1) Acetyl-CoA <=> Pyruvate. Reaction R01196 or R10866. No gene is listed for this step.
(2) Pyruvate <=> Phosphoenolpyruvate. ATP + Pyruvate + H2O <=> AMP + Phosphoenolpyruvate + Orthophosphate (R00199, EC 2.7.9.2). Catalysed by pyruvate, water dikinase: ppsA (DM82_1724).
(3) Phosphoenolpyruvate <=> Oxaloacetate. Orthophosphate + Oxaloacetate <=> H2O + Phosphoenolpyruvate + CO2 (R00345, EC 4.1.1.31). Catalysed by phosphoenolpyruvate carboxylase: DM82_444.
(4) Oxaloacetate <=> (S)-Malate. Reaction R00342 (mdh), as in step 10 of module M00009.
(5) (S)-Malate <=> Fumarate. Reaction R01082 (DM82_4471, fumC), as in step 9 of module M00009.
(6) Fumarate <=> Succinate. Reaction R02164 (sdhA, DM82_5964, sdhC, sdhD), as in step 8 of module M00009.
(7) Succinate <=> Succinyl-CoA. Reaction R00405 (sucD, sucC), as in step 7 of module M00009.
(8) Succinyl-CoA <=> 2-Oxoglutarate. Reaction R01197. No gene is listed for this step.
(9) 2-Oxoglutarate <=> Isocitrate. Reaction R00267 (icd), as in step 3 of module M00009.
(10) Isocitrate <=> cis-Aconitate. Reaction R01900 (acnA), as in step 2 of module M00009.
(11) cis-Aconitate <=> Citrate. Reaction R01325 (acnA), as in step 2 of module M00009.
(12) Citrate <=> (3S)-Citryl-CoA. Reaction R01322. No gene is listed for this step.
(13) (3S)-Citryl-CoA <=> Oxaloacetate + Acetyl-CoA. Reaction R00354. No gene is listed for this step.

[Pimeloyl-ACP biosynthesis, BioC-BioH pathway, malonyl-ACP => pimeloyl-ACP (module M00572, partly present)]
(1) Malonyl-[acyl-carrier protein] <=> Malonyl-[acp] methyl ester. S-Adenosyl-L-methionine + Malonyl-[acyl-carrier protein] <=> S-Adenosyl-L-homocysteine + Malonyl-[acp] methyl ester (R09543, EC 2.1.1.197). Catalysed by malonyl-CoA O-methyltransferase: DM82_3666.
(2) Malonyl-[acp] methyl ester <=> 3-Ketoglutaryl-[acp] methyl ester. Malonyl-[acp] methyl ester + Malonyl-[acyl-carrier protein] <=> 3-Ketoglutaryl-[acp] methyl ester + CO2 + Acyl-carrier protein (R10115, EC 2.3.1.179). Catalysed by 3-oxoacyl-[acyl-carrier-protein] synthase II: fabF, DM82_2183.
(3) 3-Ketoglutaryl-[acp] methyl ester <=> 3-Hydroxyglutaryl-[acp] methyl ester. 3-Ketoglutaryl-[acp] methyl ester + NADPH + H+ <=> 3-Hydroxyglutaryl-[acp] methyl ester + NADP+ (R10116, EC 1.1.1.100). Catalysed by 3-oxoacyl-[acyl-carrier protein] reductase: DM82_1683, fabG, DM82_449, DM82_5039, DM82_5433, DM82_576, DM82_6335.
(4) 3-Hydroxyglutaryl-[acp] methyl ester <=> Enoylglutaryl-[acp] methyl ester. 3-Hydroxyglutaryl-[acp] methyl ester <=> Enoylglutaryl-[acp] methyl ester + H2O (R10117, EC 4.2.1.59). Catalysed by 3-hydroxyacyl-[acyl-carrier-protein] dehydratase: fabZ.
(5) Enoylglutaryl-[acp] methyl ester <=> Glutaryl-[acp] methyl ester. Enoylglutaryl-[acp] methyl ester + NADPH + H+ <=> Glutaryl-[acp] methyl ester + NADP+ (R10118, EC 1.3.1.10). Catalysed by enoyl-[acyl-carrier protein] reductase I: DM82_1793, DM82_4814.
(6) Glutaryl-[acp] methyl ester <=> 3-Ketopimeloyl-[acp] methyl ester. Glutaryl-[acp] methyl ester + Malonyl-[acyl-carrier protein] <=> 3-Ketopimeloyl-[acp] methyl ester + CO2 + Acyl-carrier protein (R10119, EC 2.3.1.179). Catalysed by 3-oxoacyl-[acyl-carrier-protein] synthase II: fabF, DM82_2183.
(7) 3-Ketopimeloyl-[acp] methyl ester <=> 3-Hydroxypimeloyl-[acp] methyl ester. 3-Ketopimeloyl-[acp] methyl ester + NADPH + H+ <=> 3-Hydroxypimeloyl-[acp] methyl ester + NADP+ (R10120, EC 1.1.1.100). Catalysed by 3-oxoacyl-[acyl-carrier protein] reductase: DM82_1683, fabG, DM82_449, DM82_5039, DM82_5433, DM82_576, DM82_6335.
(8) 3-Hydroxypimeloyl-[acp] methyl ester <=> Enoylpimeloyl-[acp] methyl ester. 3-Hydroxypimeloyl-[acp] methyl ester <=> Enoylpimeloyl-[acp] methyl ester + H2O (R10121, EC 4.2.1.59). Catalysed by 3-hydroxyacyl-[acyl-carrier-protein] dehydratase: fabZ.
(9) Enoylpimeloyl-[acp] methyl ester <=> Pimeloyl-[acyl-carrier protein] methyl ester. Enoylpimeloyl-[acp] methyl ester + NADPH + H+ <=> Pimeloyl-[acyl-carrier protein] methyl ester + NADP+ (R10122, EC 1.3.1.10). Catalysed by enoyl-[acyl-carrier protein] reductase I: DM82_1793, DM82_4814.
(10) Pimeloyl-[acyl-carrier protein] methyl ester <=> Pimeloyl-[acyl-carrier protein]. Reaction R09725. No gene is listed for this step.

[Riboflavin biosynthesis, plants and bacteria, GTP => riboflavin/FMN/FAD (module M00125, partly present)]
(1) GTP <=> 2,5-Diamino-6-(5-phospho-D-ribosylamino)pyrimidin-4(3H)-one. GTP + 4 H2O <=> Formate + 2,5-Diamino-6-(5-phospho-D-ribosylamino)pyrimidin-4(3H)-one + 2 Orthophosphate (R00425, EC 3.5.4.25). Catalysed by GTP cyclohydrolase II: ribA (DM82_5057), DM82_5293; 3,4-dihydroxy 2-butanone 4-phosphate synthase / GTP cyclohydrolase II: ribB (DM82_2259).
(2) 2,5-Diamino-6-(5-phospho-D-ribosylamino)pyrimidin-4(3H)-one <=> 5-Amino-6-(5'-phosphoribosylamino)uracil. 2,5-Diamino-6-(5-phospho-D-ribosylamino)pyrimidin-4(3H)-one + H2O <=> 5-Amino-6-(5'-phosphoribosylamino)uracil + Ammonia (R03459, EC 3.5.4.26). Catalysed by diaminohydroxyphosphoribosylaminopyrimidine deaminase / 5-amino-6-(5-phosphoribosylamino)uracil reductase: ribD (DM82_2254), ribD (DM82_5297).
(3) 5-Amino-6-(5'-phosphoribosylamino)uracil <=> 5-Amino-6-(5'-phospho-D-ribitylamino)uracil. 5-Amino-6-(5'-phospho-D-ribitylamino)uracil + NADP+ <=> 5-Amino-6-(5'-phosphoribosylamino)uracil + NADPH + H+ (R03458, EC 1.1.1.193). Catalysed by diaminohydroxyphosphoribosylaminopyrimidine deaminase / 5-amino-6-(5-phosphoribosylamino)uracil reductase: ribD.
(4) 5-Amino-6-(5'-phospho-D-ribitylamino)uracil <=> 5-Amino-6-(1-D-ribitylamino)uracil. Reaction R07280. No gene is listed for this step.
(5) New starting compound: D-Ribulose 5-phosphate <=> L-3,4-Dihydroxybutan-2-one 4-phosphate. D-Ribulose 5-phosphate <=> L-3,4-Dihydroxybutan-2-one 4-phosphate + Formate (R07281, EC 4.1.99.12). Catalysed by 3,4-dihydroxy 2-butanone 4-phosphate synthase: ribB (DM82_108); 3,4-dihydroxy 2-butanone 4-phosphate synthase / GTP cyclohydrolase II: ribB.
(6) 5-Amino-6-(1-D-ribitylamino)uracil + L-3,4-Dihydroxybutan-2-one 4-phosphate <=> 6,7-Dimethyl-8-(D-ribityl)lumazine. 5-Amino-6-(1-D-ribitylamino)uracil + L-3,4-Dihydroxybutan-2-one 4-phosphate <=> 6,7-Dimethyl-8-(D-ribityl)lumazine + 2 H2O + Orthophosphate (R04457, EC 2.5.1.78). Catalysed by 6,7-dimethyl-8-ribityllumazine synthase: ribH (DM82_2260), DM82_5469.
(7) 6,7-Dimethyl-8-(D-ribityl)lumazine <=> Riboflavin. 2 6,7-Dimethyl-8-(D-ribityl)lumazine <=> Riboflavin + 5-Amino-6-(1-D-ribitylamino)uracil (R00066, EC 2.5.1.9). Catalysed by riboflavin synthase: ribE (DM82_2255).
(8) Riboflavin <=> FMN. ATP + Riboflavin <=> ADP + FMN (R00549, EC 2.7.1.26). Catalysed by riboflavin kinase / FMN adenylyltransferase: ribF (DM82_298).
(9) FMN <=> FAD. ATP + FMN <=> Diphosphate + FAD (R00161, EC 2.7.7.2). Catalysed by riboflavin kinase / FMN adenylyltransferase: ribF.

[C5 isoprenoid biosynthesis, non-mevalonate pathway (module M00096, partly present)]
(1) D-Glyceraldehyde 3-phosphate + Pyruvate <=> 1-Deoxy-D-xylulose 5-phosphate. Pyruvate + D-Glyceraldehyde 3-phosphate <=> 1-Deoxy-D-xylulose 5-phosphate + CO2 (R05636, EC 2.2.1.7). Catalysed by 1-deoxy-D-xylulose-5-phosphate synthase: dxs (DM82_6037).
(2) 1-Deoxy-D-xylulose 5-phosphate <=> 2-C-Methyl-D-erythritol 4-phosphate. 2-C-Methyl-D-erythritol 4-phosphate + NADP+ <=> 1-Deoxy-D-xylulose 5-phosphate + NADPH + H+ (R05688, EC 1.1.1.267). Catalysed by 1-deoxy-D-xylulose-5-phosphate reductoisomerase: dxr (DM82_1737).
(3) 2-C-Methyl-D-erythritol 4-phosphate <=> 4-(Cytidine 5'-diphospho)-2-C-methyl-D-erythritol. 2-C-Methyl-D-erythritol 4-phosphate + CTP <=> 4-(Cytidine 5'-diphospho)-2-C-methyl-D-erythritol + Diphosphate (R05633, EC 2.7.7.60). Catalysed by 2-C-methyl-D-erythritol 4-phosphate cytidylyltransferase: ispD (DM82_1649).
(4) 4-(Cytidine 5'-diphospho)-2-C-methyl-D-erythritol <=> 2-Phospho-4-(cytidine 5'-diphospho)-2-C-methyl-D-erythritol. 4-(Cytidine 5'-diphospho)-2-C-methyl-D-erythritol + ATP <=> 2-Phospho-4-(cytidine 5'-diphospho)-2-C-methyl-D-erythritol + ADP (R05634, EC 2.7.1.148). Catalysed by 4-diphosphocytidyl-2-C-methyl-D-erythritol kinase: ispE (DM82_3738).
(5) 2-Phospho-4-(cytidine 5'-diphospho)-2-C-methyl-D-erythritol <=> 2-C-Methyl-D-erythritol 2,4-cyclodiphosphate. 2-Phospho-4-(cytidine 5'-diphospho)-2-C-methyl-D-erythritol <=> 2-C-Methyl-D-erythritol 2,4-cyclodiphosphate + CMP (R05637, EC 4.6.1.12). Catalysed by 2-C-methyl-D-erythritol 2,4-cyclodiphosphate synthase: ispF (DM82_1648).
(6) 2-C-Methyl-D-erythritol 2,4-cyclodiphosphate <=> 1-Hydroxy-2-methyl-2-butenyl 4-diphosphate. 2-C-Methyl-D-erythritol 2,4-cyclodiphosphate + 2 Reduced ferredoxin <=> 1-Hydroxy-2-methyl-2-butenyl 4-diphosphate + H2O + 2 Oxidized ferredoxin (R08689, EC 1.17.7.1). Catalysed by (E)-4-hydroxy-3-methylbut-2-enyl-diphosphate synthase: ispG (DM82_1492). Alternatively: 1-Hydroxy-2-methyl-2-butenyl 4-diphosphate + H2O + Oxidized flavodoxin <=> 2-C-Methyl-D-erythritol 2,4-cyclodiphosphate + Reduced flavodoxin (R10859, EC 1.17.7.3). Catalysed by (E)-4-hydroxy-3-methylbut-2-enyl-diphosphate synthase: ispG.
(7) 1-Hydroxy-2-methyl-2-butenyl 4-diphosphate <=> Isopentenyl diphosphate. 1-Hydroxy-2-methyl-2-butenyl 4-diphosphate + 2 Reduced ferredoxin + 2 H+ <=> Isopentenyl diphosphate + 2 Oxidized ferredoxin + H2O (R05884, EC 1.17.7.4). Catalysed by 4-hydroxy-3-methylbut-2-en-1-yl diphosphate reductase: ispH (DM82_310), ispH (DM82_4149).
(8) Isopentenyl diphosphate <=> Dimethylallyl diphosphate. Reaction R01123. No gene is listed for this step.

[De novo pyrimidine biosynthesis, glutamine (+ PRPP) => UMP (module M00051, partly present)]
(1) L-Glutamine <=> Carbamoyl phosphate. 2 ATP + L-Glutamine + HCO3- + H2O <=> 2 ADP + Orthophosphate + L-Glutamate + Carbamoyl phosphate (R00575, EC 6.3.5.5). Catalysed by carbamoyl-phosphate synthase large subunit: carB (DM82_793); carbamoyl-phosphate synthase small subunit: carA (DM82_791).
(2) Carbamoyl phosphate <=> N-Carbamoyl-L-aspartate. Carbamoyl phosphate + L-Aspartate <=> Orthophosphate + N-Carbamoyl-L-aspartate (R01397, EC 2.1.3.2). Catalysed by aspartate carbamoyltransferase catalytic subunit: pyrB (DM82_2352), pyrB (DM82_5340).
(3) N-Carbamoyl-L-aspartate <=> (S)-Dihydroorotate. (S)-Dihydroorotate + H2O <=> N-Carbamoyl-L-aspartate (R01993, EC 3.5.2.3). Catalysed by dihydroorotase: pyrC (DM82_2351), pyrC (DM82_2581).
(4) (S)-Dihydroorotate <=> Orotate. (S)-Dihydroorotate + Quinone <=> Orotate + Hydroquinone (R01868, EC 1.3.5.2). Catalysed by dihydroorotate dehydrogenase: pyrD (DM82_1081). Alternatively: (S)-Dihydroorotate + NAD+ <=> Orotate + H+ + NADH (R01869, EC 1.3.1.14). Catalysed by dihydroorotate dehydrogenase electron transfer subunit: DM82_4898; dihydroorotate dehydrogenase (NAD+) catalytic subunit: DM82_4899.
(5) Orotate + 5-Phospho-alpha-D-ribose 1-diphosphate <=> Orotidine 5'-phosphate. Orotidine 5'-phosphate + Diphosphate <=> Orotate + 5-Phospho-alpha-D-ribose 1-diphosphate (R01870, EC 2.4.2.10). Catalysed by orotate phosphoribosyltransferase: pyrE (DM82_2957).
(6) Orotidine 5'-phosphate <=> UMP. Orotidine 5'-phosphate <=> UMP + CO2 (R00965, EC 4.1.1.23). Catalysed by orotidine-5'-phosphate decarboxylase: pyrF (DM82_2626).

[Phenylacetate degradation, phenylaxetate => acetyl-CoA/succinyl-CoA (module M00878, partly present)]
(1) Phenylacetic acid <=> Phenylacetyl-CoA. ATP + Phenylacetic acid + CoA <=> AMP + Diphosphate + Phenylacetyl-CoA (R02539, EC 6.2.1.30). Catalysed by phenylacetate-CoA ligase: paaF (DM82_2722).
(2) Phenylacetyl-CoA <=> 2-(1,2-Epoxy-1,2-dihydrophenyl)acetyl-CoA. Phenylacetyl-CoA + Oxygen + NADPH + H+ <=> 2-(1,2-Epoxy-1,2-dihydrophenyl)acetyl-CoA + H2O + NADP+ (R09838, EC 1.14.13.149). Catalysed by ring-1,2-phenylacetyl-CoA epoxidase subunit PaaA: DM82_2944; ring-1,2-phenylacetyl-CoA epoxidase subunit PaaB: DM82_2945; ring-1,2-phenylacetyl-CoA epoxidase subunit PaaC: DM82_2946; ring-1,2-phenylacetyl-CoA epoxidase subunit PaaD: paaJ (DM82_2947); ring-1,2-phenylacetyl-CoA epoxidase subunit PaaE: DM82_2948.
(3) 2-(1,2-Epoxy-1,2-dihydrophenyl)acetyl-CoA <=> 2-Oxepin-2(3H)-ylideneacetyl-CoA (R09837, EC 5.3.3.18). Catalysed by 2-(1,2-epoxy-1,2-dihydrophenyl)acetyl-CoA isomerase: paaB (DM82_2720).
(4) 2-Oxepin-2(3H)-ylideneacetyl-CoA <=> 3-Oxo-5,6-dehydrosuberyl-CoA semialdehyde. Reaction R09836. No gene is listed for this step.
(5) 3-Oxo-5,6-dehydrosuberyl-CoA semialdehyde <=> 3-Oxo-5,6-dehydrosuberyl-CoA. Reaction R09820. No gene is listed for this step.
(6) 3-Oxo-5,6-dehydrosuberyl-CoA <=> 5-Carboxy-2-pentenoyl-CoA. 3-Oxo-5,6-dehydrosuberyl-CoA + CoA <=> 5-Carboxy-2-pentenoyl-CoA + Acetyl-CoA (R09839, EC 2.3.1.223). Catalysed by 2-(1,2-epoxy-1,2-dihydrophenyl)acetyl-CoA isomerase: paaB.
(7) 5-Carboxy-2-pentenoyl-CoA <=> (3S)-3-Hydroxyadipyl-CoA. 5-Carboxy-2-pentenoyl-CoA + H2O <=> (3S)-3-Hydroxyadipyl-CoA (R06942, EC 4.2.1.17). Catalysed by enoyl-CoA hydratase: DM82_2716; 3-hydroxyacyl-CoA dehydrogenase / enoyl-CoA hydratase / 3-hydroxybutyryl-CoA epimerase: DM82_3222.
(8) (3S)-3-Hydroxyadipyl-CoA <=> 3-Oxoadipyl-CoA. (3S)-3-Hydroxyadipyl-CoA + NAD+ <=> 3-Oxoadipyl-CoA + NADH + H+ (R06941, EC 1.1.1.157, 1.1.1.35). Catalysed by 3-hydroxybutyryl-CoA dehydrogenase: DM82_6317; 3-hydroxyacyl-CoA dehydrogenase / enoyl-CoA hydratase / 3-hydroxybutyryl-CoA epimerase: DM82_3222.
(9) 3-Oxoadipyl-CoA <=> Succinyl-CoA. Succinyl-CoA + Acetyl-CoA <=> CoA + 3-Oxoadipyl-CoA (R00829, EC 2.3.1.16). Catalysed by acetyl-CoA acyltransferase: DM82_1595, DM82_2719, DM82_78.

[Lysine degradation, bacteria, L-lysine => glutarate => succinate/acetyl-CoA (module M00957, partly present)]
(1) L-Lysine <=> 5-Aminopentanamide. Reaction R00449. No gene is listed for this step.
(2) 5-Aminopentanamide <=> 5-Aminopentanoate. Reaction R02273. No gene is listed for this step.
(3) 5-Aminopentanoate <=> 5-Oxopentanoate. 5-Aminopentanoate + 2-Oxoglutarate <=> 5-Oxopentanoate + L-Glutamate (R02274, EC 2.6.1.48). Catalysed by 5-aminovalerate/4-aminobutyrate aminotransferase: gabT (DM82_2186).
(4) 5-Oxopentanoate <=> Glutarate. 5-Oxopentanoate + NAD+ + H2O <=> Glutarate + NADH + H+ (R02401, EC 1.2.1.20). Catalysed by succinate-semialdehyde dehydrogenase / glutarate-semialdehyde dehydrogenase: DM82_3950, gabD (DM82_4282).
(5) Glutarate + 2-Oxoglutarate <=> (S)-2-Hydroxyglutarate + Succinate. Reaction R12216. No gene is listed for this step.
(6) (S)-2-Hydroxyglutarate <=> 2-Oxoglutarate. Reaction R12217. No gene is listed for this step.
(7) From the product of step 4: Glutarate <=> Glutaryl-CoA. Glutarate + Succinyl-CoA <=> Glutaryl-CoA + Succinate (R13035, EC 2.8.3.-). Catalysed by glutaryl-CoA transferase: DM82_932.
(8) Glutaryl-CoA <=> Crotonoyl-CoA. Glutaryl-CoA + Electron-transferring flavoprotein <=> Crotonoyl-CoA + Reduced electron-transferring flavoprotein + CO2 (R02488, EC 1.3.8.6). Catalysed by glutaryl-CoA dehydrogenase: DM82_2415.
(9) Crotonoyl-CoA <=> (S)-3-Hydroxybutanoyl-CoA. Reaction R03026 (DM82_2716, DM82_3222), as in step 26 of module M00087.
(10) (S)-3-Hydroxybutanoyl-CoA <=> Acetoacetyl-CoA. Reaction R01975 (DM82_3222, DM82_1597, DM82_3634, DM82_77), as in step 27 of module M00087.
(11) Acetoacetyl-CoA <=> Acetyl-CoA. Reaction R00238 (DM82_1447, DM82_1469, DM82_1595, DM82_3221, DM82_3586, DM82_2719, DM82_78), as in step 28 of module M00087.

[NAD biosynthesis, tryptophan => quinolinate => NAD (module M00912, partly present)]
(1) L-Tryptophan <=> L-Formylkynurenine. L-Tryptophan + Oxygen <=> L-Formylkynurenine (R00678, EC 1.13.11.11). Catalysed by tryptophan 2,3-dioxygenase: kynA (DM82_235).
(2) L-Formylkynurenine <=> L-Kynurenine. L-Formylkynurenine + H2O <=> Formate + L-Kynurenine (R01959, EC 3.5.1.9). Catalysed by arylformamidase: catC (DM82_6187); arylformamidase: kynB (DM82_237).
(3) L-Kynurenine <=> 3-Hydroxy-L-kynurenine. Reaction R01960. No gene is listed for this step.
(4) 3-Hydroxy-L-kynurenine <=> 3-Hydroxyanthranilate. 3-Hydroxy-L-kynurenine + H2O <=> 3-Hydroxyanthranilate + L-Alanine (R02668, EC 3.7.1.3). Catalysed by kynureninase: kynU (DM82_236).
(5) 3-Hydroxyanthranilate <=> 2-Amino-3-carboxymuconate semialdehyde. Reaction R02665. No gene is listed for this step.
(6) 2-Amino-3-carboxymuconate semialdehyde <=> Quinolinate. Quinolinate + H2O <=> 2-Amino-3-carboxymuconate semialdehyde (R04293). Non-enzymatic.
(7) Quinolinate <=> Nicotinate D-ribonucleotide. Reaction R03348 (nadC), as in step 3 of module M00115.
(8) Nicotinate D-ribonucleotide <=> Deamino-NAD+. Reaction R03005 (nadD), as in step 4 of module M00115.
(9) Deamino-NAD+ <=> NAD+. Reaction R00189 (nadE), as in step 5 of module M00115. Alternatively: Reaction R00257 (nadE), as in step 5 of module M00115.

[Thiamine biosynthesis, prokaryotes, AIR (+ DXP/glycine) => TMP/TPP (module M00895, partly present)]
(1) Sulfur-carrier protein <=> Adenylyl-[sulfur-carrier protein]. Reaction R07459. No gene is listed for this step.
(2) Adenylyl-[sulfur-carrier protein] <=> Thiocarboxy-[sulfur-carrier protein]. Reaction R07461. No gene is listed for this step.
(3) New starting compound: Glycine <=> Iminoglycine. Glycine + Oxygen <=> Iminoglycine + Hydrogen peroxide (R07463, EC 1.4.3.19). Catalysed by glycine oxidase: DM82_2853.
(4) 1-Deoxy-D-xylulose 5-phosphate + Iminoglycine + Thiocarboxy-[sulfur-carrier protein] <=> 2-[(2R,5Z)-2-Carboxy-4-methylthiazol-5(2H)-ylidene]ethyl phosphate. 1-Deoxy-D-xylulose 5-phosphate + Iminoglycine + Thiocarboxy-[sulfur-carrier protein] <=> 2-[(2R,5Z)-2-Carboxy-4-methylthiazol-5(2H)-ylidene]ethyl phosphate + Sulfur-carrier protein + 2 H2O (R10247, EC 2.8.1.10). Catalysed by thiazole synthase: DM82_2851.
(5) 2-[(2R,5Z)-2-Carboxy-4-methylthiazol-5(2H)-ylidene]ethyl phosphate <=> 2-(2-Carboxy-4-methylthiazol-5-yl)ethyl phosphate. Reaction R09977. No gene is listed for this step.
(6) New starting compound: Aminoimidazole ribotide <=> 4-Amino-2-methyl-5-(phosphooxymethyl)pyrimidine. Aminoimidazole ribotide + S-Adenosyl-L-methionine <=> 4-Amino-2-methyl-5-(phosphooxymethyl)pyrimidine + 5'-Deoxyadenosine + L-Methionine + Formate + CO (R03472, EC 4.1.99.17). Catalysed by phosphomethylpyrimidine synthase: thiC (DM82_712).
(7) 4-Amino-2-methyl-5-(phosphooxymethyl)pyrimidine <=> 4-Amino-5-hydroxymethyl-2-methylpyrimidine diphosphate. Reaction R04509 (thiD, DM82_2358), as in step 3 of module M00899.
(8) 4-Amino-5-hydroxymethyl-2-methylpyrimidine diphosphate + 2-(2-Carboxy-4-methylthiazol-5-yl)ethyl phosphate <=> Thiamin monophosphate. 4-Amino-5-hydroxymethyl-2-methylpyrimidine diphosphate + 2-(2-Carboxy-4-methylthiazol-5-yl)ethyl phosphate <=> Thiamin monophosphate + Diphosphate + CO2 (R10712, EC 2.5.1.3). Catalysed by thiamine-phosphate pyrophosphorylase: thiE, DM82_6068.
(9) Thiamin monophosphate <=> Thiamin diphosphate. ATP + Thiamin monophosphate <=> ADP + Thiamin diphosphate (R00617, EC 2.7.4.16). Catalysed by thiamine-monophosphate kinase: thiL (DM82_2622).

[Pyridoxal phosphate biosynthesis, erythrose-4P => pyridoxal-P (module M00124, partly present)]
(1) D-Erythrose 4-phosphate <=> 4-Phospho-D-erythronate. Reaction R01825. No gene is listed for this step.
(2) 4-Phospho-D-erythronate <=> 2-Oxo-3-hydroxy-4-phosphobutanoate. Reaction R04210. No gene is listed for this step.
(3) 2-Oxo-3-hydroxy-4-phosphobutanoate <=> O-Phospho-4-hydroxy-L-threonine. O-Phospho-4-hydroxy-L-threonine + 2-Oxoglutarate <=> 2-Oxo-3-hydroxy-4-phosphobutanoate + L-Glutamate (R05085, EC 2.6.1.52). Catalysed by phosphoserine aminotransferase: serC.
(4) O-Phospho-4-hydroxy-L-threonine <=> 2-Amino-3-oxo-4-phosphonooxybutyrate. O-Phospho-4-hydroxy-L-threonine + NAD+ <=> 2-Amino-3-oxo-4-phosphonooxybutyrate + NADH + H+ (R05681, EC 1.1.1.262). Catalysed by 4-hydroxythreonine-4-phosphate dehydrogenase: pdxA (DM82_88).
(5) 2-Amino-3-oxo-4-phosphonooxybutyrate <=> 3-Amino-2-oxopropyl phosphate. 2-Amino-3-oxo-4-phosphonooxybutyrate <=> 3-Amino-2-oxopropyl phosphate + CO2 (R07406, EC 1.1.1.262). Catalysed by 4-hydroxythreonine-4-phosphate dehydrogenase: pdxA.
(6) 3-Amino-2-oxopropyl phosphate <=> Pyridoxine phosphate. 3-Amino-2-oxopropyl phosphate + 1-Deoxy-D-xylulose 5-phosphate <=> Pyridoxine phosphate + Orthophosphate + 2 H2O (R05838, EC 2.6.99.2). Catalysed by pyridoxine 5-phosphate synthase: pdxJ (DM82_2046).
(7) Pyridoxine phosphate <=> Pyridoxal phosphate. Pyridoxine phosphate + Oxygen <=> Hydrogen peroxide + Pyridoxal phosphate (R00278, EC 1.4.3.5). Catalysed by pyridoxamine 5'-phosphate oxidase: pdxH (DM82_243).

[Purine degradation, xanthine => urea (module M00546, partly present)]
(1) Xanthine <=> Urate. Reaction R02103 (xdhA, xdhB), as in step 7 of module M00958.
(2) Urate <=> 5-Hydroxyisourate. Reaction R02106 or R09514. No gene is listed for this step.
(3) 5-Hydroxyisourate <=> 5-Hydroxy-2-oxo-4-ureido-2,5-dihydro-1H-imidazole-5-carboxylate. 5-Hydroxyisourate + H2O <=> 5-Hydroxy-2-oxo-4-ureido-2,5-dihydro-1H-imidazole-5-carboxylate (R06601, EC 3.5.2.17). Catalysed by 5-hydroxyisourate hydrolase: uraH (DM82_1664).
(4) 5-Hydroxy-2-oxo-4-ureido-2,5-dihydro-1H-imidazole-5-carboxylate <=> (S)-Allantoin. 5-Hydroxy-2-oxo-4-ureido-2,5-dihydro-1H-imidazole-5-carboxylate <=> (S)-Allantoin + CO2 (R06604, EC 4.1.1.97). Catalysed by 2-oxo-4-hydroxy-4-carboxy-5-ureidoimidazoline decarboxylase: uraD (DM82_1669).
(5) (S)-Allantoin <=> Allantoate. (S)-Allantoin + H2O <=> Allantoate (R02425, EC 3.5.2.5). Catalysed by allantoinase: DM82_1670.
(6) Allantoate <=> Urea. Allantoate + H2O <=> (S)-Ureidoglycolate + Urea (R02422, EC 3.5.3.4). Catalysed by allantoicase: alc (DM82_1668), alc (DM82_2607).

[Denitrification, nitrate => nitrogen (module M00529, partly present)]
(1) Nitrate <=> Nitrite. Reaction R00798 (DM82_1913, narH, DM82_3725, narI), as in step 1 of module M00531.
(2) Nitrite <=> Nitric oxide. Nitric oxide + H2O + Ferricytochrome c <=> Nitrite + Ferrocytochrome c + H+ (R00783, EC 1.7.2.1). Catalysed by nitrite reductase (NO-forming): nirK (DM82_5662). Alternatively: Nitric oxide + H2O + Oxidized azurin <=> Nitrite + Reduced azurin + H+ (R00785, EC 1.7.2.1). Catalysed by nitrite reductase (NO-forming): nirK.
(3) Nitric oxide <=> Nitrous oxide. 2 Nitric oxide + 2 Ferrocytochrome c + 2 H+ <=> Nitrous oxide + 2 Ferricytochrome c + H2O (R00294, EC 1.7.2.5). Catalysed by nitric oxide reductase subunit B: DM82_1966.
(4) Nitrous oxide <=> Nitrogen. Reaction R02804. No gene is listed for this step.

[Ketone body biosynthesis, acetyl-CoA => acetoacetate/3-hydroxybutyrate/acetone (module M00088, partly present)]
(1) Acetyl-CoA <=> Acetoacetyl-CoA. Reaction R00238 (DM82_1447, DM82_1469, DM82_1595, DM82_3221, DM82_3586, DM82_2719, DM82_78), as in step 28 of module M00087.
(2) Acetoacetyl-CoA + Acetyl-CoA <=> (S)-3-Hydroxy-3-methylglutaryl-CoA. Reaction R01978. No gene is listed for this step.
(3) (S)-3-Hydroxy-3-methylglutaryl-CoA <=> Acetoacetate + Acetyl-CoA. Reaction R01360 (DM82_3554), as in step 8 of module M00036.
(4) Acetoacetate <=> (R)-3-Hydroxybutanoate. (R)-3-Hydroxybutanoate + NAD+ <=> Acetoacetate + NADH + H+ (R01361, EC 1.1.1.30). Catalysed by 3-hydroxybutyrate dehydrogenase: DM82_3937, DM82_4453.
(5) From the product of step 3: Acetoacetate <=> Acetone. Acetoacetate <=> Acetone + CO2 (R01366, EC 4.1.1.4). Catalysed by acetoacetate decarboxylase: DM82_3936.

[CDP-Tyv biosynthesis, Glc-1P => CDP-Par => CDP-Tyv (module M01029, partly present)]
(1) D-Glucose 1-phosphate <=> CDP-glucose. CTP + D-Glucose 1-phosphate <=> Diphosphate + CDP-glucose (R00956, EC 2.7.7.33). Catalysed by glucose-1-phosphate cytidylyltransferase: rfbF (DM82_4498).
(2) CDP-glucose <=> CDP-4-dehydro-6-deoxy-D-glucose. CDP-glucose <=> CDP-4-dehydro-6-deoxy-D-glucose + H2O (R02426, EC 4.2.1.45). Catalysed by CDP-glucose 4,6-dehydratase: rfbG (DM82_4499).
